Organism: Bacteroides fragilis YCH46
Category: Metabolite Pathway / Metabolic
Propagated by homology from SMP0000841

Description:
Galactose can be synthesized through two pathways: melibiose degradation involving an alpha galactosidase and lactose degradation involving a beta galactosidase. Melibiose is first transported inside the cell through the melibiose:Li+/Na+/H+ symporter. Once inside the cell, melibiose is degraded through alpha galactosidase into an alpha-D-galactose and a beta-D-glucose. The beta-D-glucose is phosphorylated by a glucokinase to produce a beta-D-glucose-6-phosphate which can spontaneously be turned into a alpha D glucose 6 phosphate. This alpha D-glucose-6-phosphate is metabolized into a glucose -1-phosphate through a phosphoglucomutase-1. The glucose -1-phosphate is transformed into a uridine diphosphate glucose through UTP--glucose-1-phosphate uridylyltransferase. The product, uridine diphosphate glucose, can undergo a reversible reaction in which it can be turned into uridine diphosphategalactose through an UDP-glucose 4-epimerase. Galactose can also be produced by lactose degradation involving a lactose permease to uptake lactose from the environment and a beta-galactosidase to turn lactose into Beta-D-galactose. Beta-D-galactose can also be uptaken from the environment through a galactose proton symporter. Galactose is degraded through the following process: Beta-D-galactose is introduced into the cytoplasm through a galactose proton symporter, or it can be synthesized from an alpha lactose that is introduced into the cytoplasm through a lactose permease. Alpha lactose interacts with water through a beta-galactosidase resulting in a beta-D-glucose and beta-D-galactose. Beta-D-galactose is isomerized into D-galactose. D-Galactose undergoes phosphorylation through a galactokinase, hence producing galactose 1 phosphate. On the other side of the pathway, a gluose-1-phosphate (product of the interaction of alpha-D-glucose 6-phosphate with a phosphoglucomutase resulting in a alpha-D-glucose-1-phosphate, an isomer of Glucose 1-phosphate, or an isomer of Beta-D-glucose 1-phosphate) interacts with UTP and a hydrogen ion in order to produce a uridine diphosphate glucose. This is followed by the interaction of galactose-1-phosphate with an established amount of uridine diphosphate glucose through a galactose-1-phosphate uridylyltransferase, which in turn output a glucose-1-phosphate and a uridine diphosphate galactose. The glucose -1-phosphate is transformed into a uridine diphosphate glucose through UTP--glucose-1-phosphate uridylyltransferase. The product, uridine diphosphate glucose, can undergo a reversible reaction in which it can be turned into uridine diphosphategalactose through an UDP-glucose 4-epimerase, and so the cycle can keep going as long as more lactose or galactose is imported into the cell

Pathway: Galactose Metabolism (SMP0401766)